GCA_013009555.1 (dienerlab/2026_strain_course): L-isoleucine biosynthesis V
Organism: an organism or community that the file does not name
6 reactions and 2 genes.

reaction | equation | compartment | EC | gene rule | PMID
Acetate:CoA ligase (AMP-forming) | ATP + CoA + Acetate => H+ + AMP + PPi + Acetyl-CoA | cytosol | 6.2.1.1 | CP046176_1_3808 | -
ATP:acetate adenylyltransferase | ATP + Acetate => PPi + Acetyl adenylate | cytosol | 6.2.1.1 | CP046176_1_3808 | -
acetyl adenylate:CoA acetyltransferase | CoA + Acetyl adenylate => H+ + AMP + Acetyl-CoA | cytosol | 6.2.1.1 | CP046176_1_3808 | -
L-Leucine:2-oxoglutarate aminotransferase | 2-Oxoglutarate + L-Leucine <=> L-Glutamate + 4MOP | cytosol | 2.6.1.42 | CP046176_1_3514 | -
L-Valine:2-oxoglutarate aminotransferase | 2-Oxoglutarate + L-Valine <=> L-Glutamate + 3-Methyl-2-oxobutanoate | cytosol | 2.6.1.42 | CP046176_1_3514 | -
L-Isoleucine:2-oxoglutarate aminotransferase | 2-Oxoglutarate + L-Isoleucine <=> L-Glutamate + 3MOP | cytosol | 2.6.1.42 | CP046176_1_3514 | -